Cell Envelope Biosynthesis in an organism or community that the file does not name
Subsystem of DSM27147_S345.asm1 (Gibbons-Lab/2023_cdiff_venturelli), a genome-scale metabolic model of an organism or community that the file does not name. It holds 31 reactions and 23 genes.
The model file names no subsystems; reactions are grouped by the subsystem or pathway that their identifiers have in BiGG, VMH, KEGG or MetaCyc, so a group may be only a fragment of its pathway.

- 2 D-Alanine + ATP ⇌ ADP + D-Alanyl-D-alanine + H+ + Phosphate in the cytosol. D-alanine-D-alanine ligase (reversible) (EC 6.3.2.4), encoded by DSM27147_S345_k141_279_13.
- D-Alanyl-D-alanine + ATP + UDP-N-acetylmuramoyl-L-alanyl-D-gamma-glutamyl-meso-2,6-diaminopimelate → ADP + H+ + Phosphate + UDP-N-acetylmuramoyl-L-alanyl-D-glutamyl-meso-2,6-diaminopimeloyl-D-alanyl-D-alanine in the cytosol. UDP-N-acetylmuramoyl-L-alanyl-D-glutamyl-meso-2,6-diaminopimeloyl-D-alanyl-D-alanine synthetase (EC 6.3.2.10), no gene assigned.
- Undecaprenyl phosphate + UDP-N-acetylmuramoyl-L-alanyl-D-glutamyl-meso-2,6-diaminopimeloyl-D-alanyl-D-alanine → Undecaprenyl-diphospho-N-acetylmuramoyl-L-alanyl-D-glutamyl-meso-2,6-diaminopimeloyl-D-alanyl-D-alanine + UMP in the cytosol. Phospho-N-acetylmuramoyl-pentapeptide-transferase (meso-2,6-diaminopimelate) (EC 2.7.8.13), encoded by DSM27147_S345_k141_159_66.
- UDP-N-acetyl-D-glucosamine + Undecaprenyl-diphospho-N-acetylmuramoyl-L-alanyl-D-glutamyl-meso-2,6-diaminopimeloyl-D-alanyl-D-alanine → H+ + Undecaprenyl-diphospho-N-acetylmuramoyl-(N-acetylglucosamine)-L-ala-D-glu-meso-2,6-diaminopimeloyl-D-ala-D-ala + UDP in the cytosol. UDP-N-acetylglucosamine-N-acetylmuramyl-(pentapeptide)pyrophosphoryl-undecaprenol N-acetylglucosamine transferase (EC 2.4.1.227), no gene assigned.
- Ethanolamine → Acetaldehyde + Ammonium in the cytosol. Ethanolamine ammonia-lyase (EC 4.3.1.7), encoded by DSM27147_S345_k141_12_74 and DSM27147_S345_k141_12_75.
- H2O + Tetradecanoyl-CoA (n-C14:0CoA) → CoA + H+ + Tetradecanoate (n-C14:0) in the cytosol. Fatty-acid-CoA thioesterase (tetradecanoate) (EC 3.1.2.2), no gene assigned.
- H2O + Palmitoyl-CoA (n-C16:0CoA) → CoA + H+ + Hexadecanoate (n-C16:0) in the cytosol. Fatty-acid-CoA thioesterase (hexadecanoate) (EC 3.1.2.2, 3.1.2.22), no gene assigned.
- H2O + Octadecenoyl-CoA (n-C18:1CoA) → CoA + H+ + Octadecenoate (n-C18:1) in the cytosol. Fatty-acid-CoA thioesterase (octadecenoate), no gene assigned.
- ATP [cytosol] + CoA [cytosol] + H+ [periplasm] + Tetradecenoate (n-C14:1) [periplasm] → AMP [cytosol] + H+ [cytosol] + Diphosphate [cytosol] + Tetradecenoyl-CoA (n-C14:1CoA) [cytosol]. Fatty-acid-CoA ligase (tetradecenoate transport via vectoral Co-A coupling), no gene assigned.
- H2O + Tetradecenoyl-CoA (n-C14:1CoA) → CoA + H+ + Tetradecenoate (n-C14:1) in the cytosol. Fatty-acid-CoA thioesterase (tetradecenoate), no gene assigned.
- Acyl carrier protein + ATP + Tetradecenoate (n-C14:1) → AMP + Diphosphate + Cis-tetradec-7-enoyl-[acyl-carrier protein] (n-C14:1) in the cytosol. Acyl-[acyl-carrier-protein] synthetase  (n-C14:1) (EC 6.2.1.20), no gene assigned.
- ATP [cytosol] + CoA [cytosol] + H+ [periplasm] + Hexadecenoate (n-C16:1) [periplasm] → AMP [cytosol] + H+ [cytosol] + Hexadecenoyl-CoA (n-C16:1CoA) [cytosol] + Diphosphate [cytosol]. Fatty-acid-CoA ligase (hexadecenoate transport via vectoral Co-A coupling), no gene assigned.
- H2O + Hexadecenoyl-CoA (n-C16:1CoA) → CoA + H+ + Hexadecenoate (n-C16:1) in the cytosol. Fatty-acid-CoA thioesterase (hexadecenoate), no gene assigned.
- Acyl carrier protein + ATP + Hexadecenoate (n-C16:1) → AMP + Cis-hexadec-9-enoyl-[acyl-carrier protein] (n-C16:1) + Diphosphate in the cytosol. Acyl-[acyl-carrier-protein] synthetase  (n-C16:1), no gene assigned.
- Acetyl-CoA + D-Glucosamine 1-phosphate → N-Acetyl-D-glucosamine 1-phosphate + CoA + H+ in the cytosol. Glucosamine-1-phosphate N-acetyltransferase (EC 2.3.1.157, 2.3.1.4), encoded by DSM27147_S345_k141_152_64.
- N-Acetyl-D-glucosamine 1-phosphate + H+ + UTP → Diphosphate + UDP-N-acetyl-D-glucosamine in the cytosol. UDP-N-acetylglucosamine diphosphorylase (EC 2.7.7.23), encoded by DSM27147_S345_k141_152_64.
- Phosphoenolpyruvate + UDP-N-acetyl-D-glucosamine → Phosphate + UDP-N-acetyl-3-O-(1-carboxyvinyl)-D-glucosamine in the cytosol. UDP-N-acetylglucosamine 1-carboxyvinyltransferase (EC 2.5.1.7), encoded by DSM27147_S345_k141_153_14.
- H+ + NADPH + UDP-N-acetyl-3-O-(1-carboxyvinyl)-D-glucosamine → NADP+ + UDP-N-acetylmuramate in the cytosol. UDP-N-acetylenolpyruvoylglucosamine reductase (EC 1.3.1.98), encoded by DSM27147_S345_k141_219_296.
- L-Alanine + ATP + UDP-N-acetylmuramate → ADP + H+ + Phosphate + UDP-N-acetylmuramoyl-L-alanine in the cytosol. UDP-N-acetylmuramoyl-L-alanine synthetase (EC 6.3.2.8), encoded by DSM27147_S345_k141_152_67.
- ATP + D-Glutamate + UDP-N-acetylmuramoyl-L-alanine → ADP + H+ + Phosphate + UDP-N-acetylmuramoyl-L-alanyl-D-glutamate in the cytosol. UDP-N-acetylmuramoyl-L-alanyl-D-glutamate synthetase (EC 6.3.2.9), encoded by DSM27147_S345_k141_159_67.
- Meso-2,6-Diaminoheptanedioate + ATP + UDP-N-acetylmuramoyl-L-alanyl-D-glutamate → ADP + H+ + Phosphate + UDP-N-acetylmuramoyl-L-alanyl-D-gamma-glutamyl-meso-2,6-diaminopimelate in the cytosol. UDP-N-acetylmuramoyl-L-alanyl-D-glutamyl-meso-2,6-diaminopimelate synthetase (EC 6.3.2.13), encoded by DSM27147_S345_k141_159_56.
- D-Glucose 1-phosphate + H+ + UTP → Diphosphate + UDPglucose in the cytosol. UTP-glucose-1-phosphate uridylyltransferase (irreversible) (EC 2.7.7.64, 2.7.7.9), encoded by DSM27147_S345_k141_152_37 or DSM27147_S345_k141_159_5.
- D-Fructose 6-phosphate + L-Glutamine → D-Glucosamine 6-phosphate + L-Glutamate in the cytosol. Glutamine-fructose-6-phosphate transaminase (EC 2.6.1.16), encoded by DSM27147_S345_k141_153_11 or DSM27147_S345_k141_230_193.
- D-Glucosamine 1-phosphate ⇌ D-Glucosamine 6-phosphate in the cytosol. Phosphoglucosamine mutase (EC 5.4.2.10), encoded by DSM27147_S345_k141_153_10.
- D-Glutamate ⇌ L-Glutamate in the cytosol. Glutamate racemase (EC 5.1.1.3), encoded by DSM27147_S345_k141_102_12 or DSM27147_S345_k141_228_2 or DSM27147_S345_k141_269_266 or DSM27147_S345_k141_41_16.
- H2O + Undecaprenyl diphosphate → H+ + Phosphate + Undecaprenyl phosphate in the cytosol. Undecaprenyl-diphosphatase, encoded by DSM27147_S345_k141_204_13 or DSM27147_S345_k141_279_94.
- Acyl carrier protein + ATP + Dodecanoate (n-C12:0) → AMP + Dodecanoyl-ACP (n-C12:0ACP) + Diphosphate in the cytosol. Acyl-[acyl-carrier-protein] synthetase  (n-C12:0) (EC 6.2.1.), no gene assigned.
- Acyl carrier protein + ATP + Octanoate (n-C8:0) → AMP + Octanoyl-ACP (n-C8:0ACP) + Diphosphate in the cytosol. Acyl-[acyl-carrier-protein] synthetase  (n-C8:0) (EC 6.2.1.), no gene assigned.
- H2O + Octanoyl-ACP (n-C8:0ACP) → Acyl carrier protein + H+ + Octanoate (n-C8:0) in the cytosol. Fatty-acyl-ACP hydrolase (EC 3.1.2.21), encoded by DSM27147_S345_k141_168_36.
- GDP-D-mannose + H2O → GMP + 2 H+ + D-Mannose 1-phosphate in the cytosol. GDP-mannose phyrophosphatase (EC 3.6.1.-, 3.6.1.21), no gene assigned.
- GDP + H+ + D-Mannose 1-phosphate → GDP-D-mannose + Phosphate in the cytosol. Mannose-1-phosphate guanylyltransferase (GDP) (EC 2.7.7.22), encoded by DSM27147_S345_k141_290_8.